One subsystem of Lactobacillus rhamnosus strain 979_LRHA (Tjmoutinho/Lactobacillus), a genome-scale metabolic model of Lacticaseibacillus rhamnosus: 15 reactions and 17 genes.
The model file names no subsystems; reactions are grouped by the subsystem or pathway that their identifiers have in BiGG, VMH, KEGG or MetaCyc, so a group may be only a fragment of its pathway.

1. ATP:L-arabinose 1-phosphotransferase, EC 2.7.1.46
   ATP + L-Arabinose <=> ADP + H+ + beta-L-Arabinose 1-phosphate  (cytosol)
   Genes: 47715__SBML_DOTsSBML_DOT__peg_._13 or 47715__SBML_DOTsSBML_DOT__peg_._8

2. CDP-3,6-dideoxy-D-glucose 2-epimerase, EC 5.1.3.10
   CDPparatose <=> CDPtyvelose  (cytosol)
   Genes: 47715__SBML_DOTsSBML_DOT__peg_._239

3. N-Acetyl-D-glucosamine 1-phosphate 1,6-phosphomutase, EC 5.4.2.3
   N-Acetyl-D-glucosamine 6-phosphate <=> N-Acetyl-D-glucosamine1-phosphate  (cytosol)
   Genes: 47715__SBML_DOTsSBML_DOT__peg_._1846

4. UTP:N-acetyl-alpha-D-glucosamine-1-phosphate uridylyltransferase, EC 2.7.7.23
   UTP + N-Acetyl-D-glucosamine1-phosphate <=> PPi + UDP-N-acetylglucosamine  (cytosol)
   Genes: (47715__SBML_DOTsSBML_DOT__peg_._995 and 47715__SBML_DOTsSBML_DOT__peg_._995) or 47715__SBML_DOTsSBML_DOT__peg_._267

5. UDP-N-acetyl-D-glucosamine 2-epimerase, EC 3.2.1.183, 5.1.3.14
   H2O + UDP-N-acetylglucosamine => UDP + N-Acetyl-D-mannosamine  (cytosol)
   Genes: 47715__SBML_DOTsSBML_DOT__peg_._239

6. UDP-N-acetyl-D-glucosamine 4-epimerase, EC 5.1.3.2, 5.1.3.7
   UDP-N-acetylglucosamine <=> UDP-N-acetyl-D-galactosamine  (cytosol)
   Genes: 47715__SBML_DOTsSBML_DOT__peg_._244 or 47715__SBML_DOTsSBML_DOT__peg_._3023

7. UDP-N-acetyl-D-glucosamine 2-epimerase, EC 5.1.3.14
   UDP-N-acetylglucosamine <=> UDP-N-acetyl-D-mannosamine  (cytosol)
   Genes: 47715__SBML_DOTsSBML_DOT__peg_._239

8. Phosphoenolpyruvate:UDP-N-acetyl-D-glucosamine 1-carboxyvinyl-transferase, EC 2.5.1.7
   UDP-N-acetylglucosamine + Phosphoenolpyruvate <=> Phosphate + UDP-N-acetylglucosamine enolpyruvate  (cytosol)
   Genes: 47715__SBML_DOTsSBML_DOT__peg_._216

9. UDP-N-acetylmuramate:NADP+ oxidoreductase, EC 1.1.1.158, 1.3.1.98
   NADP + UDP-MurNAc <=> NADPH + H+ + UDP-N-acetylglucosamine enolpyruvate  (cytosol)
   Genes: 47715__SBML_DOTsSBML_DOT__peg_._406

10. N-Acetyl-D-glucosamine-6-phosphate amidohydrolase, EC 3.5.1.25
   H2O + N-Acetyl-D-glucosamine 6-phosphate <=> Acetate + D-Glucosamine phosphate  (cytosol)
   Genes: 47715__SBML_DOTsSBML_DOT__peg_._1834 or 47715__SBML_DOTsSBML_DOT__peg_._3121

11. D-glucosamine-6-phosphate aminohydrolase (ketol isomerizing), EC 3.5.99.6
   H2O + D-Glucosamine phosphate => NH3 + D-fructose-6-phosphate  (cytosol)
   Genes: 47715__SBML_DOTsSBML_DOT__peg_._1262

12. D-Glucosamine 1-phosphate 1,6-phosphomutase, EC 5.4.2.10
   D-Glucosamine1-phosphate <=> D-Glucosamine phosphate  (cytosol)
   Genes: 47715__SBML_DOTsSBML_DOT__peg_._390 or 47715__SBML_DOTsSBML_DOT__peg_._451

13. UDP-glucose 4,6-hydro-lyase (UDP-4-dehydro-6-deoxy-D-glucose-forming), EC 4.2.1.76
   UDP-glucose <=> H2O + UDP-4-oxo-6-deoxy-D-glucose  (cytosol)
   Genes: 47715__SBML_DOTsSBML_DOT__peg_._569

14. Acetyl-CoA:D-glucosamine-1-phosphate N-acetyltransferase, EC 2.3.1.157
   Acetyl-CoA + D-Glucosamine1-phosphate => CoA + H+ + N-Acetyl-D-glucosamine1-phosphate  (cytosol)
   Genes: 47715__SBML_DOTsSBML_DOT__peg_._995 and 47715__SBML_DOTsSBML_DOT__peg_._995

15. ATP:D-galacturonate 1-phosphotransferase, EC 2.7.1.44
   ATP + D-Galacturonate <=> ADP + H+ + D-Galacturonate 1-phosphate  (cytosol)
   Genes: 47715__SBML_DOTsSBML_DOT__peg_._2551

Subsystem: Amino sugar and nucleotide sugar metabolism